Histidine metabolism - Magnetospirillum gryphiswaldense MSR-1 v2
KEGG pathway mgy00340
Organism: Magnetospirillum gryphiswaldense MSR-1 v2 (Prokaryotes > Bacteria > Alphaproteobacteria > Magnetospirillum)
The steps and any description are KEGG's general ones. This genome's genes are matched to them by orthology.
Only part of this genome's gene assignments is listed here.
Class: Metabolism > Amino acid metabolism

## Histidine biosynthesis, PRPP => histidine (module M00026, complete in this genome)
1) 5-Phospho-alpha-D-ribose 1-diphosphate <=> 1-(5-Phospho-D-ribosyl)-ATP. 1-(5-Phospho-D-ribosyl)-ATP + Diphosphate <=> ATP + 5-Phospho-alpha-D-ribose 1-diphosphate (R01071, EC 2.4.2.17). Catalysed by ATP phosphoribosyltransferase: hisG (MGMSRv2__0374).
2) 1-(5-Phospho-D-ribosyl)-ATP => Phosphoribosyl-AMP. 1-(5-Phospho-D-ribosyl)-ATP + H2O <=> Phosphoribosyl-AMP + Diphosphate (R04035, EC 3.6.1.31). Catalysed by phosphoribosyl-ATP pyrophosphohydrolase: hisE (MGMSRv2__3489).
3) Phosphoribosyl-AMP => 5-(5-Phospho-D-ribosylaminoformimino)-1-(5-phosphoribosyl)-imidazole-4-carboxamide. Phosphoribosyl-AMP + H2O <=> 5-(5-Phospho-D-ribosylaminoformimino)-1-(5-phosphoribosyl)-imidazole-4-carboxamide (R04037, EC 3.5.4.19). Catalysed by phosphoribosyl-AMP cyclohydrolase: hisI (MGMSRv2__2138).
4) 5-(5-Phospho-D-ribosylaminoformimino)-1-(5-phosphoribosyl)-imidazole-4-carboxamide <=> N-(5'-Phospho-D-1'-ribulosylformimino)-5-amino-1-(5''-phospho-D-ribosyl)-4-imidazolecarboxamide (R04640, EC 5.3.1.16). Catalysed by phosphoribosylformimino-5-aminoimidazole carboxamide ribotide isomerase: hisA (MGMSRv2__3492).
5) N-(5'-Phospho-D-1'-ribulosylformimino)-5-amino-1-(5''-phospho-D-ribosyl)-4-imidazolecarboxamide => D-erythro-1-(Imidazol-4-yl)glycerol 3-phosphate. N-(5'-Phospho-D-1'-ribulosylformimino)-5-amino-1-(5''-phospho-D-ribosyl)-4-imidazolecarboxamide + L-Glutamine <=> D-erythro-1-(Imidazol-4-yl)glycerol 3-phosphate + 1-(5'-Phosphoribosyl)-5-amino-4-imidazolecarboxamide + L-Glutamate (R04558, EC 4.3.2.10). Catalysed by imidazole glycerol-phosphate synthase subunit HisF: hisF (MGMSRv2__3416), hisF (MGMSRv2__3491); imidazole glycerol-phosphate synthase subunit HisH: hisH (MGMSRv2__3418), hisH (MGMSRv2__3494).
6) D-erythro-1-(Imidazol-4-yl)glycerol 3-phosphate => 3-(Imidazol-4-yl)-2-oxopropyl phosphate. D-erythro-1-(Imidazol-4-yl)glycerol 3-phosphate <=> 3-(Imidazol-4-yl)-2-oxopropyl phosphate + H2O (R03457, EC 4.2.1.19). Catalysed by imidazoleglycerol-phosphate dehydratase: hisB (MGMSRv2__3495).
7) 3-(Imidazol-4-yl)-2-oxopropyl phosphate <=> L-Histidinol phosphate. L-Histidinol phosphate + 2-Oxoglutarate <=> 3-(Imidazol-4-yl)-2-oxopropyl phosphate + L-Glutamate (R03243, EC 2.6.1.9). Catalysed by histidinol-phosphate aminotransferase: hisC (MGMSRv2__4165).
8) L-Histidinol phosphate => L-Histidinol. Reaction R03013.
9) L-Histidinol => L-Histidinal. L-Histidinol + NAD+ <=> L-Histidinal + NADH + H+ (R03012, EC 1.1.1.23). Catalysed by histidinol dehydrogenase: hisD (MGMSRv2__0375).
10) L-Histidinal => L-Histidine. L-Histidinal + H2O + NAD+ <=> L-Histidine + NADH + H+ (R01163, EC 1.1.1.23). Catalysed by histidinol dehydrogenase: hisD.

## Further reactions
* L-Glutamate + L-Cysteine => gamma-L-Glutamyl-L-cysteine. ATP + L-Glutamate + L-Cysteine <=> ADP + Orthophosphate + gamma-L-Glutamyl-L-cysteine (R00894, EC 6.3.2.2). Catalysed by glutamate---cysteine ligase: GSH1 (MGMSRv2__4083).

## Modules complete in this genome
* Histidine biosynthesis, PRPP => histidine (M00026)
